Cardiolipin Biosynthesis CL(22:5(4Z,7Z,10Z,13Z,16Z)/22:6(4Z,7Z,10Z,13Z,16Z,19Z)/16:1(9Z)/20:4(5Z,8Z,11Z,14Z)) (SMP0344354)

Organism: Mus musculus
Category: Metabolite Pathway / Metabolic

Reactions among these elements
1. Dihydroxyacetone phosphate + NADH => Glycerol 3-phosphate + NAD; catalyst: Glycerol-3-phosphate dehydrogenase [NAD(+)], cytoplasmic (Gpd1)
2. Osbondoyl-CoA + Glycerol 3-phosphate => Coenzyme A + LysoPA(22:5(4Z,7Z,10Z,13Z,16Z)/0:0); catalyst: Glycerol-3-phosphate acyltransferase (Gpam)
3. LysoPA(22:5(4Z,7Z,10Z,13Z,16Z)/0:0) + Docosahexaenoyl-CoA => PA(22:5(4Z,7Z,10Z,13Z,16Z)/22:6(4Z,7Z,10Z,13Z,16Z,19Z)) + Coenzyme A; catalyst: 1-Acyl-sn-glycerol-3-phosphate acyltransferase epsilon (Agpat5)
4. Cytidine triphosphate + PA(22:5(4Z,7Z,10Z,13Z,16Z)/22:6(4Z,7Z,10Z,13Z,16Z,19Z)) => Pyrophosphate + CDP-DG(22:5(4Z,7Z,10Z,13Z,16Z)/22:6(4Z,7Z,10Z,13Z,16Z,19Z)); catalyst: Phosphatidate cytidylyltransferase 2 (Cds2)
5. CDP-DG(22:5(4Z,7Z,10Z,13Z,16Z)/22:6(4Z,7Z,10Z,13Z,16Z,19Z)) + Glycerol 3-phosphate => PGP(22:5(4Z,7Z,10Z,13Z,16Z)/22:6(4Z,7Z,10Z,13Z,16Z,19Z)) + Cytidine monophosphate; catalyst: CDP-diacylglycerol--glycerol-3-phosphate 3-phosphatidyltransferase, mitochondrial (Pgs1)

Proteins
Glycerol-3-phosphate dehydrogenase [NAD(+)], cytoplasmic (Gpd1, P13707); Glycerol-3-phosphate dehydrogenase [NAD(+)], cytoplasmic (Gpd1, Q5DTS5); 1-Acyl-sn-glycerol-3-phosphate acyltransferase epsilon (Agpat5, Q9D1E8); 1-acyl-sn-glycerol-3-phosphate acyltransferase epsilon (Agpat5, Q8CGN6); Phosphatidate cytidylyltransferase 2 (Cds2, Q99L43); Phosphatidate cytidylyltransferase 2 (Cds2, Q6NSU1); CDP-diacylglycerol--glycerol-3-phosphate 3-phosphatidyltransferase, mitochondrial (Pgs1, Q8BHF7); CDP-diacylglycerol--glycerol-3-phosphate 3-phosphatidyltransferase, mitochondrial (Pgs1, Q8R4R7); Phosphatidylglycerophosphatase and protein-tyrosine phosphatase 1 (Ptpmt1, Q66GT5); Phosphatidylglycerophosphatase and protein-tyrosine phosphatase 1 (Ptpmt1, Q9D622); Glycerol-3-phosphate acyltransferase; Cardiolipin synthase

Genes in the diagram
Gpam, Crls1

Metabolites
CDP-DG(16:1(9Z)/20:4(5Z,8Z,11Z,14Z)); CDP-DG(22:5(4Z,7Z,10Z,13Z,16Z)/22:6(4Z,7Z,10Z,13Z,16Z,19Z)); Coenzyme A; Cytidine monophosphate; Cytidine triphosphate; Dihydroxyacetone phosphate; Docosahexaenoyl-CoA; Glycerol 3-phosphate; Hydrogen Ion; LysoPA(22:5(4Z,7Z,10Z,13Z,16Z)/0:0); NAD; NADH; Osbondoyl-CoA; PA(22:5(4Z,7Z,10Z,13Z,16Z)/22:6(4Z,7Z,10Z,13Z,16Z,19Z)); PG(16:0/16:0); PGP(22:5(4Z,7Z,10Z,13Z,16Z)/22:6(4Z,7Z,10Z,13Z,16Z,19Z)); Phosphate; Pyrophosphate; Water

Description
Cardiolipin (CL) is an important component of the inner mitochondrial membrane where it constitutes about 20% of the total lipid composition. It is essential for the optimal function of numerous enzymes that are involved in mitochondrial energy metabolism (Wikipedia). Cardiolipin biosynthesis occurs mainly in the mitochondria, but there also exists an alternative synthesis route for CDP-diacylglycerol that takes place in the endoplasmic reticulum. This second route may supplement this pathway. All membrane-localized enzymes are coloured dark green in the image. First, dihydroxyacetone phosphate (or glycerone phosphate) from glycolysis is used by the cytosolic enzyme glycerol-3-phosphate dehydrogenase [NAD(+)] to synthesize sn-glycerol 3-phosphate. Second, the mitochondrial outer membrane enzyme glycerol-3-phosphate acyltransferase esterifies an acyl-group to the sn-1 position of sn-glycerol 3-phosphate to form 1-acyl-sn-glycerol 3-phosphate (lysophosphatidic acid or LPA). Third, the enzyme 1-acyl-sn-glycerol-3-phosphate acyltransferase converts LPA into phosphatidic acid (PA or 1,2-diacyl-sn-glycerol 3-phosphate) by esterifying an acyl-group to the sn-2 position of the glycerol backbone. PA is then transferred to the inner mitochondrial membrane to continue cardiolipin synthesis. Fourth, magnesium-dependent phosphatidate cytidylyltransferase catalyzes the conversion of PA into CDP-diacylglycerol. Fifth, CDP-diacylglycerol--glycerol-3-phosphate 3-phosphatidyltransferase synthesizes phosphatidylglycerophosphate (PGP). Sixth, phosphatidylglycerophosphatase and protein-tyrosine phosphatase dephosphorylates PGP to form phosphatidylglycerol (PG). Last, cardiolipin synthase catalyzes the synthesis of cardiolipin by transferring a phosphatidyl group from a second CDP-diacylglycerol to PG. It requires a divalent metal cation cofactor.

References
PMID 3027100, PMID 3755721, PMID 3015943, PMID 1721057, PMID 16682971, PMID 16141072